One subsystem of AGORA2 Lactobacillus casei W56, a genome-scale metabolic model of Lactobacillus casei W56, version 2.01: 10 reactions and 12 genes.
Reactions are grouped by the subsystem they have in other AGORA2 strains.

reaction | equation | compartment | EC | gene rule | PMID
2 dehydropantoate formaldehyde lyase 3 methyl 2 oxobutanoate forming | 2-Dehydropantoate ⇌ 3-methyl-2-oxobutanoate + formaldehyde | cytoplasm | - | BN194_RS09640 | -
acyl-carrier protein synthase | apoprotein + Coenzyme A → acyl carrier protein + proton + adenosine 3,5-bismonophosphate(4-) | cytoplasm | 2.7.8.7 | BN194_RS13365 or BN194_RS12350 or WP_012491920.1 | -
2-dehydropantoate 2-reductase | 2-Dehydropantoate + proton + Nicotinamide adenine dinucleotide phosphate - reduced → Nicotinamide adenine dinucleotide phosphate + (R)-Pantoate | cytoplasm | 1.1.1.169 | 1215914.3.1691.peg | -
Pantothenate Kinase | ATP + (R)-Pantothenate → D-4-Phosphopantothenate + ADP + proton | cytoplasm | 2.7.1.33 | 1215914.3.2201_7.peg | -
Phosphopantothenate-Cysteine Ligase | D-4-Phosphopantothenate + ATP + L-cysteine → N-((R)-4-Phosphopantothenoyl)-L-cysteine + AMP + proton + Diphosphate | cytoplasm | 6.3.2.-, 6.3.2.5 | BN194_RS09025 or BN194_RS09030 | -
Phosphopantothenoylcysteine Decarboxylase | N-((R)-4-Phosphopantothenoyl)-L-cysteine + proton → Carbon dioxide + Pantetheine 4-phosphate | cytoplasm | 4.1.1.36 | 1215914.3.1882.peg or 1215914.3.1883.peg | -
Phosphopantetheine Adenylyltransferase (Ec 2.7.7.3) | ATP + proton + Pantetheine 4-phosphate → Dephospho-CoA + Diphosphate | cytoplasm | - | 1215914.3.1568_15.peg | -
Dephospho Coenzyme A Kinase | ATP + Dephospho-CoA → ADP + Coenzyme A + proton | cytoplasm | 2.7.1.24 | 1215914.3.1967_12.peg | -
ATP:Pantothenate 4-Phosphotransferase | ATP + pantetheine ⇌ ADP + proton + Pantetheine 4-phosphate | cytoplasm | 2.7.1.33 | 1215914.3.2201_7.peg | -
(R)-4-Phosphopantothenate:L-Cysteine Ligase Ec:6.3.2.5 | D-4-Phosphopantothenate + CTP + L-cysteine → N-((R)-4-Phosphopantothenoyl)-L-cysteine + CMP + proton + Diphosphate | cytoplasm | 6.3.2.5 | 1215914.3.1882.peg or 1215914.3.1883.peg | -

Subsystem: CoA synthesis